# beta-Alanine metabolism - Prochlorococcus marinus NATL1A
KEGG pathway pme00410
Organism: Prochlorococcus marinus NATL1A (Prokaryotes > Bacteria > Cyanobacteriota > Prochlorococcus)
The steps and any description are KEGG's general ones. This genome's genes are matched to them by orthology.
Class: Metabolism > Metabolism of other amino acids

[Reactions]
  beta-Alanine => Pantothenate. ATP + (R)-Pantoate + beta-Alanine <=> AMP + Diphosphate + Pantothenate (R02473, EC 6.3.2.1). Catalysed by pantoate ligase / CMP/dCMP kinase: cmk (NATL1_20401).
  3-Aminopropanal => beta-Alanine. 3-Aminopropanal + NAD+ + H2O <=> beta-Alanine + NADH + H+ (R00904, EC 1.2.1.3). Catalysed by aldehyde dehydrogenase (NAD+): NATL1_04241.
  4-Aminobutyraldehyde => 4-Aminobutanoate. 4-Aminobutyraldehyde + NAD+ + H2O <=> 4-Aminobutanoate + NADH + H+ (R02549, EC 1.2.1.3). Catalysed by aldehyde dehydrogenase (NAD+): NATL1_04241.

[Compounds on the reference map, across all species]
Acetyl-CoA; L-Aspartate; Malonyl-CoA; beta-Alanine; Propanoyl-CoA; Uracil; L-Histidine; 3-Oxopropanoate; Spermidine; 4-Aminobutanoate; Malonate; Carnosine; 5,6-Dihydrouracil; 4-Aminobutyraldehyde; Spermine; Propynoate; Pantothenate; Propenoyl-CoA; 1,3-Diaminopropane; 3-Hydroxypropanoate; N-Acetyl-beta-alanine; beta-Alanyl-N(pi)-methyl-L-histidine; beta-Alanyl-CoA; 3-Ureidopropionate; D-4'-Phosphopantothenate; Quinolinate; beta-Alanyl-L-arginine; beta-Alanyl-L-lysine; 3-Aminopropanal; 3-Hydroxypropionyl-CoA; beta-Nitropropanoate; 3-Aminopropiononitrile

[Related pathways]
  Fatty acid biosynthesis; Pyrimidine metabolism; Alanine, aspartate and glutamate metabolism; Arginine and proline metabolism; Cyanoamino acid metabolism; Propanoate metabolism; Pantothenate and CoA biosynthesis
